AGORA2 Cronobacter sakazakii 701: Peptide metabolism
Organism: Cronobacter sakazakii 701
18 reactions and 6 genes.

- L-alanyl-L-aspartate + H2O ⇌ L-alanine + L-aspartate in the cytosol. Hydrolysis of L-alanyl-L-aspartate (EC 3.4.11.23), encoded by (BN129_RS02640 or BN129_RS20970 or WP_001554377.1) or BN129_RS23865 or BN129_RS07580 or BN129_RS16025. MetaNetX MNXR63966.
- L-alanyl-L-glutamine + H2O ⇌ L-alanine + L-glutamine in the cytosol. Hydrolysis of L-alanyl-L-glutamine (EC 3.4.11.23), encoded by (BN129_RS20970 or BN129_RS02640 or WP_001554377.1) or BN129_RS23865 or BN129_RS07580 or BN129_RS16025. MetaNetX MNXR63967.
- L-alanyl-L-glutamate + H2O ⇌ L-alanine + L-glutamate in the cytosol. Hydrolysis of L-alanyl-L-glutamate (EC 3.4.11.23), encoded by (WP_001554377.1 or BN129_RS02640 or BN129_RS20970) or BN129_RS23865 or BN129_RS07580 or BN129_RS16025. MetaNetX MNXR46338.
- L-alanylglycine + H2O ⇌ L-alanine + Glycine in the cytosol. Hydrolysis of L-alanylglycine (EC 3.4.11.23), encoded by (BN129_RS20970 or BN129_RS02640 or WP_001554377.1) or BN129_RS23865 or BN129_RS07580 or BN129_RS16025. MetaNetX MNXR63968.
- L-alanyl-L-histidine + H2O ⇌ L-alanine + L-histidine in the cytosol. Hydrolysis of L-alanyl-L-histidine (EC 3.4.11.23), encoded by (BN129_RS20970 or BN129_RS02640 or WP_001554377.1) or BN129_RS23865 or BN129_RS07580 or BN129_RS16025. MetaNetX MNXR63969.
- L-alanyl-L-leucine + H2O ⇌ L-alanine + L-leucine in the cytosol. Hydrolysis of L-alanyl-L-leucine (EC 3.4.11.23), encoded by (BN129_RS02640 or BN129_RS20970 or WP_001554377.1) or BN129_RS23865 or BN129_RS07580 or BN129_RS16025. MetaNetX MNXR14387.
- L-alanyl-L-threonine + H2O ⇌ L-alanine + L-threonine in the cytosol. Hydrolysis of L-alanyl-L-threonine (EC 3.4.11.23), encoded by (WP_001554377.1 or BN129_RS02640 or BN129_RS20970) or BN129_RS23865 or BN129_RS07580 or BN129_RS16025. MetaNetX MNXR80879.
- H2O + L-methionyl-L-alanine ⇌ L-alanine + L-methionine in the cytosol. Hydrolysis of L-methionyl-L-alanine (EC 3.4.11.23), encoded by (WP_001554377.1 or BN129_RS02640 or BN129_RS20970) or BN129_RS23865 or BN129_RS07580 or BN129_RS16025. MetaNetX MNXR80876.
- Glycyl-L-methionine + H2O ⇌ Glycine + L-methionine in the cytosol. Hydrolysis of Glycyl-L-methionine (EC 3.4.11.23), encoded by (BN129_RS20970 or BN129_RS02640 or WP_001554377.1) or BN129_RS23865 or BN129_RS07580 or BN129_RS16025. MetaNetX MNXR63965.
- Glycyl-L-asparagine + H2O ⇌ L-asparagine + Glycine in the cytosol. Hydrolysis of Glycyl-L-asparagine (EC 3.4.11.23), encoded by (BN129_RS20970 or BN129_RS02640 or WP_001554377.1) or BN129_RS23865 or BN129_RS07580 or BN129_RS16025. MetaNetX MNXR63971.
- Glycyl-L-aspartate + H2O ⇌ L-aspartate + Glycine in the cytosol. Hydrolysis of Glycyl-L-aspartate (EC 3.4.11.23), encoded by (WP_001554377.1 or BN129_RS20970 or BN129_RS02640) or BN129_RS23865 or BN129_RS07580 or BN129_RS16025. MetaNetX MNXR63975.
- Glycyl-L-glutamine + H2O ⇌ L-glutamine + Glycine in the cytosol. Hydrolysis of Glycyl-L-glutamine (EC 3.4.11.23), encoded by (WP_001554377.1 or BN129_RS20970 or BN129_RS02640) or BN129_RS23865 or BN129_RS07580 or BN129_RS16025. MetaNetX MNXR63972.
- Glycyl-L-glutamate + H2O ⇌ L-glutamate + Glycine in the cytosol. Hydrolysis of Glycyl-L-glutamate (EC 3.4.11.23), encoded by (WP_001554377.1 or BN129_RS20970 or BN129_RS02640) or BN129_RS23865 or BN129_RS07580 or BN129_RS16025. MetaNetX MNXR63973.
- Glycylleucine + H2O ⇌ Glycine + L-leucine in the cytosol. Hydrolysis of Glycylleucine (EC 3.4.11.2), encoded by (BN129_RS20970 or BN129_RS02640 or WP_001554377.1) or BN129_RS23865 or BN129_RS07580 or BN129_RS16025. MetaNetX MNXR100349.
- Glycylphenylalanine + H2O ⇌ Glycine + L-phenylalanine in the cytosol. Hydrolysis of Glycylphenylalanine (EC 3.4.11.2), encoded by (BN129_RS20970 or BN129_RS02640 or WP_001554377.1) or BN129_RS23865 or BN129_RS07580 or BN129_RS16025. MetaNetX MNXR100357.
- Glycylproline + H2O ⇌ Glycine + L-proline in the cytosol. Hydrolysis of Prolylglycine (EC 3.4.13.18), encoded by (WP_001554377.1 or BN129_RS20970 or BN129_RS02640) or BN129_RS23865 or BN129_RS07580 or BN129_RS16025. MetaNetX MNXR100360.
- Glycyl-L-tyrosine + H2O ⇌ Glycine + L-tyrosine in the cytosol. Hydrolysis of Glycyl-L-tyrosine (EC 3.4.11.23), encoded by (BN129_RS02640 or BN129_RS20970 or WP_001554377.1) or BN129_RS23865 or BN129_RS07580 or BN129_RS16025. MetaNetX MNXR29607.
- Gly-Cys + H2O → L-cysteine + Glycine in the cytosol. Gly-Cys aminopeptidase, encoded by (WP_001554377.1 or BN129_RS02640 or BN129_RS20970) or BN129_RS23865 or BN129_RS07580 or BN129_RS16025. MetaNetX MNXR29604.

Genes: BN129_RS02640, BN129_RS20970, WP_001554377.1, BN129_RS23865, BN129_RS07580, BN129_RS16025